One subsystem of EMBL GEMs Clostridium botulinum BKT015925, a genome-scale metabolic model of Clostridium botulinum BKT015925: 78 reactions and 45 genes.
The model file names no subsystems; reactions are grouped by the subsystem or pathway that their identifiers have in BiGG, VMH, KEGG or MetaCyc, so a group may be only a fragment of its pathway.

- AMP + ATP ⇌ 2 ADP in the cytosol. Adenylate kinase (EC 2.7.4.3), encoded by WP_013724469.1.
- 2 ATP + H+ → P1,P4-Bis(5'-adenosyl) tetraphosphate + Diphosphate in the cytosol. Ap4A synthetase (EC 2.7.7), encoded by WP_013724402.1.
- P1,P4-Bis(5'-adenosyl) tetraphosphate + H2O → 2 ADP + 2 H+ in the cytosol. Ap4A hydrolase (EC 3.6.1.41), no gene assigned.
- ATP + H+ + H2O → ITP + Ammonium in the cytosol. ATP amine hydrolysis (spontaneous) (EC 3.5.4.18), spontaneous (no gene).
- H2O + ITP → H+ + IDP + Phosphate in the cytosol. Nucleoside-triphosphatase (ITP) (EC 3.6.1.5), encoded by WP_013725692.1.
- H2O + ITP → H+ + IMP + Diphosphate in the cytosol. Nucleoside triphosphate pyrophosphorylase (itp) (EC 3.6.1.8), encoded by WP_013724386.1 or WP_043920763.1.
- H2O + IMP → Inosine + Phosphate in the cytosol. 5'-nucleotidase (IMP) (EC 3.1.3.5), encoded by WP_013726141.1.
- Inosine + Phosphate ⇌ Hypoxanthine + Alpha-D-Ribose 1-phosphate in the cytosol. Purine-nucleoside phosphorylase (Inosine) (EC 2.4.2.15), encoded by WP_013724884.1 or WP_013725802.1.
- Hypoxanthine + 5-Phospho-alpha-D-ribose 1-diphosphate → IMP + Diphosphate in the cytosol. Hypoxanthine phosphoribosyltransferase (Hypoxanthine) (EC 2.4.2.8), encoded by WP_013724395.1 or WP_013725239.1.
- Deoxyinosine + Phosphate ⇌ 2-Deoxy-D-ribose 1-phosphate + Hypoxanthine in the cytosol. Purine-nucleoside phosphorylase (Deoxyinosine) (EC 2.4.2.4), encoded by WP_013724884.1 or WP_013725802.1.
- Deoxyuridine + Phosphate ⇌ 2-Deoxy-D-ribose 1-phosphate + Uracil in the cytosol. Deoxyuridine phosphorylase (EC 2.4.2.4), encoded by WP_013724884.1 or WP_013724885.1.
- Deoxyadenosine + Phosphate ⇌ 2-Deoxy-D-ribose 1-phosphate + Adenine in the cytosol. Purine-nucleoside phosphorylase (Deoxyadenosine) (EC 2.4.2.1), encoded by WP_013724884.1 or WP_013725802.1.
- Deoxyguanosine + Phosphate ⇌ 2-Deoxy-D-ribose 1-phosphate + Guanine in the cytosol. Purine-nucleoside phosphorylase (Deoxyguanosine) (EC 2.4.2.4), encoded by WP_013724884.1 or WP_013725802.1.
- Phosphate + Thymidine ⇌ 2-Deoxy-D-ribose 1-phosphate + Thymine in the cytosol. Thymidine phosphorylase (EC 2.4.2.4), encoded by WP_013724885.1.
- Guanine + 5-Phospho-alpha-D-ribose 1-diphosphate → GMP + Diphosphate in the cytosol. Guanine phosphoribosyltransferase (EC 2.4.2.8), encoded by WP_013724374.1 or WP_013724395.1 or WP_013725239.1.
- ATP + GMP ⇌ ADP + GDP in the cytosol. Guanylate kinase (GMP:ATP) (EC 2.7.4.8), encoded by WP_013725703.1.
- GMP + H2O → Guanosine + Phosphate in the cytosol. 5'-nucleotidase (GMP) (EC 3.1.3.5), encoded by WP_013726141.1.
- Guanosine + Phosphate ⇌ Guanine + Alpha-D-Ribose 1-phosphate in the cytosol. Purine-nucleoside phosphorylase (Guanosine) (EC 2.4.2.15), encoded by WP_013724884.1 or WP_013725802.1.
- Adenosine + Phosphate ⇌ Adenine + Alpha-D-Ribose 1-phosphate in the cytosol. Purine-nucleoside phosphorylase (Adenosine) (EC 2.4.2.1), encoded by WP_013724884.1 or WP_013725802.1.
- Adenine + 5-Phospho-alpha-D-ribose 1-diphosphate → AMP + Diphosphate in the cytosol. Adenine phosphoribosyltransferase (EC 2.4.2.8), encoded by WP_013724374.1 or WP_013725275.1.
- Phosphate + Xanthosine ⇌ Alpha-D-Ribose 1-phosphate + Xanthine in the cytosol. Purine-nucleoside phosphorylase (Xanthosine) (EC 2.4.2.1), encoded by WP_013724884.1 or WP_013725802.1.
- Phosphate + Uridine ⇌ Alpha-D-Ribose 1-phosphate + Uracil in the cytosol. Pyrimidine-nucleoside phosphorylase (uracil) (EC 2.4.2.3), encoded by WP_013724885.1.
- 5,6-dihydrouracil + Nicotinamide adenine dinucleotide ⇌ H+ + Nicotinamide adenine dinucleotide - reduced + Uracil in the cytosol. Dihydrouracil dehydrogenase (NAD) (EC 1.3.1.1), encoded by WP_013725864.1 and WP_019278634.1.
- 5-Phospho-alpha-D-ribose 1-diphosphate + Uracil → Diphosphate + UMP in the cytosol. Uracil phosphoribosyltransferase (EC 2.4.2.9), encoded by WP_013725390.1 or WP_013726447.1.
- H2O + UMP → Phosphate + Uridine in the cytosol. 5'-nucleotidase (UMP) (EC 3.1.3.5), encoded by WP_013726141.1.
- ATP + Uridine → ADP + H+ + UMP in the cytosol. Uridine kinase  ATPUridine (EC 2.7.1.48), encoded by WP_013724758.1 or WP_013725731.1.
- ATP + UMP ⇌ ADP + UDP in the cytosol. UMP kinase (EC 2.7.4.4), encoded by WP_013725656.1.
- GTP + Uridine → GDP + H+ + UMP in the cytosol. Uridine kinase (GTP:Uridine) (EC 2.7.1.48), encoded by WP_013724758.1 or WP_013725731.1.
- 5-Phospho-alpha-D-ribose 1-diphosphate + Xanthine → Diphosphate + Xanthosine 5'-phosphate in the cytosol. Xanthine phosphoribosyltransferase (EC 2.4.2.8), encoded by WP_013726339.1.
- H2O + Xanthosine 5'-phosphate → Phosphate + Xanthosine in the cytosol. 5'-nucleotidase (XMP) (EC 3.1.3.5), encoded by WP_013726141.1.
- Cytosine + H+ + H2O → Ammonium + Uracil in the cytosol. Cytosine deaminase (EC 3.5.4.1), encoded by WP_013726686.1.
- ATP + CMP ⇌ ADP + CDP in the cytosol. Cytidylate kinase (CMP) (EC 2.7.4.25), encoded by WP_013725578.1.
- ATP + CDP ⇌ ADP + CTP in the cytosol. Nucleoside-diphosphate kinase (ATP:CDP) (EC 2.7.4.6), encoded by WP_029169525.1.
- CTP + H2O → CDP + H+ + Phosphate in the cytosol. Nucleoside-triphosphatase (CTP) (EC 3.6.1.5), encoded by WP_013725692.1.
- CTP + H2O → CMP + H+ + Diphosphate in the cytosol. Nucleoside triphosphate pyrophosphorylase (ctp) (EC 3.6.1.8), encoded by WP_013724386.1 or WP_013725830.1.
- CTP + Reduced thioredoxin → DCTP + H2O + Oxidized thioredoxin in the cytosol. Ribonucleoside triphosphate reductase  CTP (EC 1.17.4.2), encoded by WP_013720844.1 or WP_013725773.1 or WP_019278329.1.
- ATP + DCDP ⇌ ADP + DCTP in the cytosol. Nucleoside-diphosphate kinase (ATP:dCDP) (EC 2.7.4.6), encoded by WP_029169525.1.
- DCTP + H2O → DCMP + H+ + Diphosphate in the cytosol. Nucleoside triphosphate pyrophosphorylase (dctp) (EC 3.6.1.65), encoded by WP_013724386.1 or WP_013725830.1.
- ATP + DCMP ⇌ ADP + DCDP in the cytosol. Cytidylate kinase (dCMP) (EC 2.7.4.25), encoded by WP_013725578.1.
- Deoxycytidine + H+ + H2O → Deoxyuridine + Ammonium in the cytosol. Deoxycytidine deaminase (EC 3.5.4.5), encoded by WP_013726008.1.
- ATP + Deoxyuridine → ADP + DUMP + H+ in the cytosol. Deoxyuridine kinase (ATP:Deoxyuridine) (EC 2.7.1.21), encoded by WP_019278223.1.
- DUMP + 5,10-Methylenetetrahydrofolate → 7,8-Dihydrofolate + DTMP in the cytosol. Thymidylate synthase (EC 2.1.1.45), encoded by WP_013724436.1.
- ATP + DTMP ⇌ ADP + DTDP in the cytosol. DTMP kinase (EC 2.7.4.9), encoded by WP_013726646.1.
- ATP + DTDP ⇌ ADP + DTTP in the cytosol. Nucleoside-diphosphate kinase (ATP:dTDP) (EC 2.7.4.6), encoded by WP_029169525.1.
- DTTP + H2O → DTMP + H+ + Diphosphate in the cytosol. Nucleoside triphosphate pyrophosphorylase (dttp) (EC 3.6.1.19), encoded by WP_013724386.1.
- ATP + DUMP ⇌ ADP + DUDP in the cytosol. Uridylate kinase (dUMP) (EC 2.7.4.9), encoded by WP_013725656.1 or WP_013726646.1.
- ATP + DUDP ⇌ ADP + DUTP in the cytosol. Nucleoside-diphosphate kinase (ATP:dUDP) (EC 2.7.4.6), encoded by WP_029169525.1.
- DUTP + H2O → DUMP + H+ + Diphosphate in the cytosol. DUTP diphosphatase (EC 3.6.1.23), encoded by WP_013720846.1.
- 2 GTP → 2 Diphosphate + Cyclic diguanosine monophosphate in the cytosol. Diguanylate cyclase, encoded by WP_003380776.1 or WP_013724346.1 or WP_013724378.1 or WP_013724522.1 or WP_013724785.1 or WP_013725748.1 or WP_013725833.1 or WP_013726171.1.
- GTP + H+ + H2O → Ammonium + XTP in the cytosol. GTP amine hydrolysis (spontaneous), spontaneous (no gene).
- H2O + XTP → H+ + Diphosphate + Xanthosine 5'-phosphate in the cytosol. Nucleoside triphosphate pyrophosphorylase (xtp) (EC 3.6.1.66), encoded by WP_043920763.1.
- H2O + 5-Phosphoguanylyl(3->5)guanosine → 2 GMP + H+ in the cytosol. Linear diguanylate phosphodiesterase, no gene assigned.
- ATP + GDP ⇌ ADP + GTP in the cytosol. Nucleoside-diphosphate kinase (ATP:GDP) (EC 2.7.4.6), encoded by WP_029169525.1.
- ATP + UDP ⇌ ADP + UTP in the cytosol. Nucleoside-diphosphate kinase (ATP:UDP) (EC 2.7.4.6), encoded by WP_029169525.1.
- H2O + UTP → H+ + Diphosphate + UMP in the cytosol. Nucleoside triphosphate pyrophosphorylase (utp) (EC 3.6.1.8), encoded by WP_013724386.1.
- Reduced thioredoxin + UTP → DUTP + H2O + Oxidized thioredoxin in the cytosol. Ribonucleoside triphosphate reductase  UTP (EC 1.17.4.2), encoded by WP_013720844.1 or WP_013725773.1 or WP_019278329.1.
- ATP + H+ + Nicotinate D-ribonucleotide ⇌ Deamino-NAD+ + Diphosphate in the cytosol. Nicotinate-nucleotide adenylyltransferase (EC 2.7.7.18), encoded by WP_013726039.1.
- CMP + H2O → Cytidine + Phosphate in the cytosol. 5'-nucleotidase (CMP) (EC 3.1.3.91), encoded by WP_013726141.1.
- Cytidine + H+ + H2O → Ammonium + Uridine in the cytosol. Cytidine deaminase (EC 3.5.4.5), encoded by WP_013726008.1.
- ATP + Cytidine → ADP + CMP + H+ in the cytosol. ATP:cytidine 5'-phosphotransferase (EC 2.7.1.48), encoded by WP_013725731.1.
- Cytidine + GTP → CMP + GDP + H+ in the cytosol. Cytidine kinase (GTP) (EC 2.7.1.48), encoded by WP_013724758.1 or WP_013725731.1.
- AMP + H2O → Adenosine + Phosphate in the cytosol. 5'-nucleotidase (AMP) (EC 3.1.3.5), encoded by WP_013726141.1.
- GTP + H2O → GDP + H+ + Phosphate in the cytosol. Nucleoside-triphosphatase (GTP) (EC 3.6.5.6), encoded by WP_013725692.1.
- GTP + H2O → GMP + H+ + Diphosphate in the cytosol. Nucleoside triphosphate pyrophosphorylase (gtp) (EC 3.6.1.8), encoded by WP_013724386.1 or WP_013725830.1.
- ATP + H2O → AMP + H+ + Diphosphate in the cytosol. Nucleoside triphosphate pyrophosphorylase (atp) (EC 3.6.1.8), encoded by WP_013724386.1.
- ATP + Reduced thioredoxin → DATP + H2O + Oxidized thioredoxin in the cytosol. Ribonucleoside triphosphate reductase  ATP (EC 1.17.4.2), encoded by WP_013720844.1 or WP_013725773.1 or WP_019278329.1.
- DATP + H+ + H2O → DITP + Ammonium in the cytosol. DATP amine hydrolysis (spontaneous), spontaneous (no gene).
- DITP + H2O → DIMP + H+ + Diphosphate in the cytosol. Nucleoside triphosphate pyrophosphorylase (ditp) (EC 3.6.1.66), encoded by WP_013724386.1 or WP_043920763.1.
- DIMP + H2O → Deoxyinosine + Phosphate in the cytosol. 5'-nucleotidase (dIMP), no gene assigned.
- ATP + DADP ⇌ ADP + DATP in the cytosol. Nucleoside-diphosphate kinase (ATP:dADP) (EC 2.7.4.6), encoded by WP_029169525.1.
- DATP + H2O → DAMP + H+ + Diphosphate in the cytosol. Nucleoside triphosphate pyrophosphorylase (datp) (EC 3.6.1.19), encoded by WP_013724386.1.
- ATP + DAMP ⇌ ADP + DADP in the cytosol. Deoxyadenylate kinase (EC 2.7.4.3), encoded by WP_013724469.1 or WP_019278496.1.
- GTP + Reduced thioredoxin → DGTP + H2O + Oxidized thioredoxin in the cytosol. Ribonucleoside triphosphate reductase  GTP (EC 1.17.4.2), encoded by WP_013720844.1 or WP_013725773.1 or WP_019278329.1.
- ATP + DGDP ⇌ ADP + DGTP in the cytosol. Nucleoside-diphosphate kinase (ATP:dGDP) (EC 2.7.4.6), encoded by WP_029169525.1.
- DGTP + H2O → DGMP + H+ + Diphosphate in the cytosol. Nucleoside triphosphate pyrophosphorylase (dgtp) (EC 3.6.1.19), encoded by WP_013724386.1 or WP_013725830.1.
- ATP + DGMP ⇌ ADP + DGDP in the cytosol. Deoxyguanylate kinase (dGMP:ATP) (EC 2.7.4.8), encoded by WP_013725703.1.
- DGTP + H2O → Deoxyguanosine + Inorganic triphosphate in the cytosol. Nucleoside triphosphate tripolyhydrolase (EC 3.1.5.1), encoded by WP_013726278.1.
- ATP + Thymidine → ADP + DTMP + H+ in the cytosol. Thymidine kinase (ATP:thymidine) (EC 2.7.1.21), encoded by WP_019278223.1.

Subsystem: Nucleotide Salvage Pathway